One subsystem of AGORA2 Escherichia coli IAI1, a genome-scale metabolic model of Escherichia coli IAI1, version 2.01: 19 reactions and 12 genes.

1. 8-amino-7-oxononanoate synthase, EC 2.3.1.47
   L-alanine + H+ + Pimeloyl-CoA <-> 8-Amino-7-oxononanoate + CO2 + CoA  (cytosol)

2. adenosylmethionine-8-amino-7-oxononanoate transaminase, EC 2.6.1.62
   8-Amino-7-oxononanoate + S-Adenosyl-L-methionine <-> S-Adenosyl-4-methylthio-2-oxobutanoate + 7,8-Diaminononanoate  (cytosol)
   Genes: 585034.5.792.peg

3. dethiobiotin synthase, EC 6.3.3.3
   ATP + CO2 + 7,8-Diaminononanoate -> ADP + Dethiobiotin + 3 H+ + phosphate  (cytosol)
   Genes: 585034.5.1622.peg or 585034.5.796.peg

4. Biotin synthase, EC 2.8.1.6
   S-Adenosyl-L-methionine + Dethiobiotin + Sulfur -> Biotin + 5-Deoxyadenosine + H+ + L-methionine  (cytosol)
   Genes: 585034.5.793.peg

5. Biotin-amide amidohydrolase
   Biotin amide + H2O <-> Biotin + Ammonium  (cytosol)
   Genes: ECIAI1_RS20760 or WP_001295506.1

6. Biotin sulfoxide reductase, EC 1.-.-.-
   d-biotin d-sulfoxide + H+ + NADH -> Biotin + H2O + NAD+  (cytosol)
   Genes: ECIAI1_RS18565

7. Biotin sulfoxide reductase, EC 1.-.-.-
   d-biotin d-sulfoxide + H+ + NADPH -> Biotin + H2O + NADP+  (cytosol)
   Genes: ECIAI1_RS18565

8. biotin-carboxyl-carrier-protein:carbon-dioxide ligase (ADP-forming)
   Holocarboxylase (biotin covalent bound to Lys residue of apoC) + ATP + Bicarbonate -> ADP + Carboxybiotin-carboxyl-carrier protein + H+ + phosphate  (cytosol)
   Genes: (unknown gene and ECIAI1_RS17025 and ECIAI1_RS20850 and ECIAI1_RS17030) or WP_000815528.1

9. Biotinidase (Biotin), EC 3.5.1.12
   Biocytin + H2O -> Biotin + L-lysine  (cytosol)
   Genes: ECIAI1_RS20760 or WP_001295506.1

10. Malonyl-CoA methyltransferase BioC, EC 2.1.1.197
   S-Adenosyl-L-methionine + Malonyl-CoA -> S-Adenosyl-L-homocysteine + Malonyl-CoA methyl ester  (cytosol)

11. Malonyl-CoA condensation catalyzed by FabH
   H+ + Malonyl-[acyl-carrier protein] + Malonyl-CoA methyl ester -> 3-ketoglutaryl-ACP methyl ester + CO2 + CoA  (cytosol)

12. 3-ketoacyl-ACP-reductase (FabG)
   3-ketoglutaryl-ACP methyl ester + H+ + NADPH -> 3-hydroxyglutaryl-ACP methyl ester + NADP+  (cytosol)

13. 3-hydroxyacyl-ACP-dehydratase (FabZ)
   3-hydroxyglutaryl-ACP methyl ester -> Enoylglutaryl-ACP methyl ester + H2O  (cytosol)

14. Enoyl-ACP-reductase (FabI)
   Enoylglutaryl-ACP methyl ester + H+ + NADPH -> Glutaryl-ACP methyl ester + NADP+  (cytosol)

15. Glutaryl-ACP condensation catalyzed by FabB or FabF
   Glutaryl-ACP methyl ester + H+ + Malonyl-[acyl-carrier protein] -> 3-ketopimeloyl-ACP methyl ester + acyl carrier protein + CO2  (cytosol)

16. 3-ketoacyl-ACP-reductase (FabG)
   3-ketopimeloyl-ACP methyl ester + H+ + NADPH -> 3-hydroxypimeloyl-ACP methyl ester + NADP+  (cytosol)

17. 3-hydroxyacyl-ACP-dehydratase (FabZ)
   3-hydroxypimeloyl-ACP methyl ester -> Enoylpimeloyl-ACP methyl ester + H2O  (cytosol)

18. Enoyl-ACP-reductase (FabI)
   Enoylpimeloyl-ACP methyl ester + H+ + NADPH -> NADP+ + Pimeloyl-ACP methyl ester  (cytosol)

19. Cleavage of ester from pimeloyl-ACP methyl ester (BioH), EC 3.1.1.85
   H2O + Pimeloyl-ACP methyl ester -> H+ + methanol + Pimeloyl-ACP  (cytosol)
   Genes: 585034.5.3472_4.peg

Genes: 585034.5.792.peg, ECIAI1_RS20760, WP_001295506.1, ECIAI1_RS18565, ECIAI1_RS17025, ECIAI1_RS20850, ECIAI1_RS17030, WP_000815528.1, 585034.5.793.peg, 585034.5.1622.peg, 585034.5.796.peg, 585034.5.3472_4.peg

Subsystem: Biotin metabolism